One subsystem of iAZ900 (updated from PMID: 21190580 with breaking some cycles) (auz107/DS_Lab), a genome-scale metabolic model of Saccharomyces cerevisiae S288C: 19 reactions and 12 genes.

1. 4 Hydroxy L threonine synthase, EC 4.2.3, 4.2.3.1
   H2O + O Phospho 4 hydroxy L threonine → 4 Hydroxy L threonine + Phosphate  (cytosol)
   Genes: THR4 [YCR053W]

2. 2 aminoadipate transaminase, EC 2.6.1.39
   2 Oxoadipate + L Glutamate ⇌ L 2 Aminoadipate + 2 Oxoglutarate  (cytosol)

3. L aminoadipate semialdehyde dehydrogenase NADPH, EC 1.2.1.31
   L 2 Aminoadipate + ATP + H + Nicotinamide adenine dinucleotide phosphate reduced → L 2 Aminoadipate 6 semialdehyde + AMP + NADP+ + Diphosphate  (cytosol)
   Genes: LYS2 [YBR115C] and LYS5 [YGL154C]

4. saccharopine dehydrogenase NADP L glutamate forming, EC 1.5.1.10
   L 2 Aminoadipate 6 semialdehyde + L Glutamate + H + Nicotinamide adenine dinucleotide phosphate reduced ⇌ H2O + NADP+ + L Saccharopine  (cytosol)
   Genes: LYS9 [YNR050C]

5. saccharopine dehydrogenase NAD L lysine forming, EC 1.5.1.7
   H2O + NAD+ + L Saccharopine ⇌ 2 Oxoglutarate + H + L Lysine + Nicotinamide adenine dinucleotide reduced  (cytosol)
   Genes: LYS1 [YIR034C]

6. L aminoadipate semialdehyde dehydrogenase NADH, EC 1.2.1.31
   L 2 Aminoadipate + ATP + H + Nicotinamide adenine dinucleotide reduced → L 2 Aminoadipate 6 semialdehyde + AMP + NAD+ + Diphosphate  (cytosol)
   Genes: LYS2 [YBR115C] and LYS5 [YGL154C]

7. L allo threonine dehydrogenase, EC 1.1.1.381
   L Allo threonine + NADP+ ⇌ L 2 Amino 3 oxobutanoate + H + Nicotinamide adenine dinucleotide phosphate reduced  (cytosol)
   Genes: ORA1 [YMR226C]

8. L 2 amino 3 oxobutanoate decarboxylation spontaneous, EC 1.1.1.381
   L 2 Amino 3 oxobutanoate + H → Aminoacetone + CO2  (cytosol)

9. glycine C acetyltransferase irreversible, EC 2.3.1.29
   L 2 Amino 3 oxobutanoate + CoA → Acetyl CoA + Glycine  (cytosol)

10. 2 methylcitrate dehydratase mitochondrial, EC 4.2.1.79
   2 Hydroxybutane 1 2 4 tricarboxylate ⇌ But 1 ene 1 2 4 tricarboxylate + H2O  (mitochondria)

11. homoacontinate hydratase mitochondrial, EC 4.2.1.36
   But 1 ene 1 2 4 tricarboxylate + H2O ⇌ Homoisocitrate  (mitochondria)
   Genes: LYS4 [YDR234W]

12. homoisocitrate dehydrogenase, EC 1.1.1.155
   Homoisocitrate + NAD+ ⇌ H + Nicotinamide adenine dinucleotide reduced + Oxaloglutarate  (mitochondria)
   Genes: LYS12 [YIL094C]

13. non enzymatic reaction, EC 1.1.1.286, 1.1.1.87
   H + Oxaloglutarate ⇌ 2 Oxoadipate + CO2  (mitochondria)

14. L allo Threonine Aldolase, EC 4.1.2.5
   L Allo threonine → Acetaldehyde + Glycine  (cytosol)
   Genes: GLY1 [YEL046C]

15. L threonine deaminase mitochondrial, EC 4.3.1.19
   L Threonine → 2 Oxobutanoate + Ammonium  (mitochondria)
   Genes: ILV1 [YER086W]

16. 2 Oxobutanoate dehydrogenase, EC 1.2.7.2
   2 Oxobutanoate + CoA + NAD+ → CO2 + Nicotinamide adenine dinucleotide reduced + Propanoyl CoA  (mitochondria)

17. threonine synthase, EC 4.2.3.1
   H2O + O Phospho L homoserine → Phosphate + L Threonine  (cytosol)
   Genes: THR4 [YCR053W]

18. Threonine aldolase, EC 4.1.2.5
   L Threonine → Acetaldehyde + Glycine  (cytosol)
   Genes: GLY1 [YEL046C]

19. L threonine deaminase, EC 4.3.1.19
   L Threonine → 2 Oxobutanoate + Ammonium  (cytosol)
   Genes: CHA1 [YCL064C] or SRY1 [YKL218C]

Subsystem: Threonine and Lysine Metabolism